Ubiquinone and other terpenoid-quinone biosynthesis in Salmonella enterica subsp enterica serovar Gallinarum pullorum str RKS5078
Subsystem of AGORA2 Salmonella enterica subsp enterica serovar Gallinarum pullorum str RKS5078, a genome-scale metabolic model of Salmonella enterica subsp enterica serovar Gallinarum pullorum str RKS5078, version 2.01. It holds 24 reactions and 18 genes.

1. oxidoreductase, EC 1.14.13.-
   2-Octaprenyl-3-methyl-6-methoxy-1,4-benzoquinone + NADPH + O2 => H2O + NADP+ + 2-Octaprenyl-3-methyl-5-hydroxy-6-methoxy-1,4-benzoquinone  (cytosol)
   Genes: 1081093.3.2331_16.peg

2. 3-demethylubiquinone-9 3-o-methyltransferase, EC 2.1.1.64
   S-Adenosyl-L-methionine + 2-Octaprenyl-3-methyl-5-hydroxy-6-methoxy-1,4-benzoquinone <=> S-Adenosyl-L-homocysteine + Ubiquinone-8  (cytosol)
   Genes: 1081093.3.4591_11.peg or 1081093.3.4591_11.peg or 1081093.3.637_11.peg or 1081093.3.637_11.peg

3. S-adenosylmethione:2-demthylmenaquinone methyltransferase (menaquinone 8)
   2-Demethylmenaquinone 8 + S-Adenosyl-L-methionine <=> S-Adenosyl-L-homocysteine + H+ + Menaquinone 8  (cytosol)
   Genes: 1081093.3.3537.peg

4. S-adenosylmethione:2-demthylmenaquinole methyltransferase (menaquinone 8), EC 2.1.1.163
   2-Demethylmenaquinol 8 + S-Adenosyl-L-methionine => S-Adenosyl-L-homocysteine + H+ + Menaquinol 8  (cytosol)

5. Chorismate pyruvate lyase, EC 4.1.3.40
   chorismate => 4-hydroxybenzoate + Pyruvate  (cytosol)
   Genes: 1081093.3.4318_1.peg

6. Hydroxybenzoate octaprenyltransferase, EC 2.5.1.39
   4-hydroxybenzoate + all-trans-Octaprenyl diphosphate => 3-Octaprenyl-4-hydroxybenzoate + Diphosphate  (cytosol)
   Genes: 1081093.3.4319_4.peg

7. Octaprenyl-hydroxybenzoate decarboxylase, EC 4.1.1.-
   3-Octaprenyl-4-hydroxybenzoate + H+ => 2-Octaprenylphenol + CO2  (cytosol)
   Genes: 1081093.3.3529_6.peg

8. R04987, EC 1.14.13.-
   2-Octaprenylphenol + H+ + NADPH + O2 => 2-Octaprenyl-6-hydroxyphenol + H2O + NADP+  (cytosol)
   Genes: 1081093.3.3121.peg

9. 2-octaprenyl-6-hydroxyphenol methylase, EC 2.1.1.222, 2.1.1.64
   2-Octaprenyl-6-hydroxyphenol + S-Adenosyl-L-methionine => 2-Octaprenyl-6-methoxyphenol + S-Adenosyl-L-homocysteine + H+  (cytosol)
   Genes: 1081093.3.4591_11.peg or 1081093.3.4591_11.peg or 1081093.3.637_11.peg or 1081093.3.637_11.peg

10. 2-octaprenyl-6-methoxyphenol hydroxylase, EC 1.14.13.-
   2-Octaprenyl-6-methoxyphenol + O2 => 2-Octaprenyl-6-methoxy-1,4-benzoquinone + H2O  (cytosol)
   Genes: 1081093.3.3122.peg

11. 2-octaprenyl-6-methoxyphenol hydroxylase (anaerobic), EC 1.14.13.-
   2-Octaprenyl-6-methoxyphenol + 2 ATP + 3 H2O + NAD+ => 2-Octaprenyl-6-methoxy-1,4-benzoquinol + 2 ADP + 3 H+ + NADH + 2 phosphate  (cytosol)

12. 2-Octaprenyl-6-methoxy-benzoquinol methylase, EC 2.1.1.201
   2-Octaprenyl-6-methoxy-1,4-benzoquinol + S-Adenosyl-L-methionine => 2-Octaprenyl-3-methyl-6-methoxy- 1,4-benzoquinol + S-Adenosyl-L-homocysteine + H+  (cytosol)

13. 2-Octaprenyl-3-methyl-6-methoxy-1,4-benzoquinol hydroxylase (anaerobic), EC 1.14.13.-
   2-Octaprenyl-3-methyl-6-methoxy- 1,4-benzoquinol + 2 ATP + 3 H2O + NAD+ => 2-Octaprenyl-3-methyl-5-hydroxy-6-methoxy-1,4-benzoquinol + 2 ADP + 3 H+ + NADH + 2 phosphate  (cytosol)

14. 3-Dimethylubiquinonol 3-methyltransferase, EC 2.1.1.64
   2-Octaprenyl-3-methyl-5-hydroxy-6-methoxy-1,4-benzoquinol + S-Adenosyl-L-methionine => S-Adenosyl-L-homocysteine + H+ + Ubiquinol-8  (cytosol)

15. 2-Octaprenylphenol hydroxylase (anaerobic)
   2-Octaprenylphenol + 2 ATP + 3 H2O + NAD+ => 2-Octaprenyl-6-hydroxyphenol + 2 ADP + 3 H+ + NADH + 2 phosphate  (cytosol)

16. isochorismate synthase, EC 5.4.99.6
   chorismate <=> Isochorismate  (cytosol)
   Genes: 1081093.3.602.peg

17. 2-succinyl-5-enolpyruvyl-6-hydroxy-3-cyclohexene-1-carboxylic-acid synthase, EC 2.2.1.9
   2-Oxoglutarate + H+ + Isochorismate => 2-Succinyl-5-enolpyruvyl-6-hydroxy-3-cyclohexene-1-carboxylate + CO2  (cytosol)
   Genes: 1081093.3.603.peg

18. 2-succinyl-6-hydroxy-2,4-cyclohexadiene-1-carboxylate synthase, EC 4.2.99.20
   2-Succinyl-5-enolpyruvyl-6-hydroxy-3-cyclohexene-1-carboxylate => 2-Succinyl-6-hydroxy-2,4-cyclohexadiene-1-carboxylate + Pyruvate  (cytosol)
   Genes: 1081093.3.604.peg

19. O-succinylbenzoate-CoA synthase, EC 4.2.1.-
   2-Succinyl-6-hydroxy-2,4-cyclohexadiene-1-carboxylate => H2O + o-Succinylbenzoate  (cytosol)
   Genes: 1081093.3.606.peg

20. o-succinylbenzoate-CoA ligase, EC 6.2.1.26
   ATP + CoA + o-Succinylbenzoate => AMP + Diphosphate + O-Succinylbenzoyl-CoA  (cytosol)
   Genes: 1081093.3.607.peg

21. 1,4-dihydroxy-2-naphthoyl-CoA synthase
   H+ + O-Succinylbenzoyl-CoA => 1,4-Dihydroxy-2-naphthoyl-CoA + H2O  (cytosol)
   Genes: SPUL_RS02810

22. 1,4-dihydroxy-2-naphthoyl-CoA hydrolase
   1,4-Dihydroxy-2-naphthoyl-CoA + H2O => CoA + 1,4-Dihydroxy-2-naphthoate + H+  (cytosol)
   Genes: 1081093.3.1211.peg

23. 1,4-dihydroxy-2-naphthoate octaprenyltransferase
   1,4-Dihydroxy-2-naphthoate + all-trans-Octaprenyl diphosphate => 2-Demethylmenaquinone 8 + CO2 + H+ + Diphosphate  (cytosol)
   Genes: 1081093.3.3649.peg

24. naphthoate synthase, EC 4.1.3.36
   O-Succinylbenzoyl-CoA => CoA + 1,4-Dihydroxy-2-naphthoate  (cytosol)
   Genes: 1081093.3.605.peg

Genes: 1081093.3.2331_16.peg, 1081093.3.3122.peg, 1081093.3.3537.peg, 1081093.3.4318_1.peg, 1081093.3.3649.peg, SPUL_RS02810, 1081093.3.4591_11.peg, 1081093.3.637_11.peg, 1081093.3.4319_4.peg, 1081093.3.602.peg, 1081093.3.1211.peg, 1081093.3.3121.peg, 1081093.3.605.peg, 1081093.3.3529_6.peg, 1081093.3.603.peg, 1081093.3.604.peg, 1081093.3.607.peg, 1081093.3.606.peg